AGORA2 Helicobacter pylori NQ4099: Xenobiotics metabolism
Organism: Helicobacter pylori NQ4099
18 reactions and 9 genes.
Reactions are grouped by the subsystem they have in other AGORA2 strains.

1. alcophosphamide:NAD+ oxidoreductase (APOR)
   Aldophosphamide + proton + Nicotinamide adenine dinucleotide - reduced <-> Alcophosphamide + Nicotinamide adenine dinucleotide  (cytoplasm)
   Genes: AYS69_RS06030

2. 2-carboxybenzaldehyde dehydrogenase (CBZALDDH)
   Water + Nicotinamide adenine dinucleotide + o-Formylbenzoic acid <-> 2 proton + Nicotinamide adenine dinucleotide - reduced + Phthalate  (cytoplasm)
   Genes: AYS69_RS06470 or WP_000860802.1

3. cis-3-Chloro-2-propene-1-ol:NAD+ oxidoreductase (CLPOR)
   cis-3-Chloro-2-propene-1-ol + Nicotinamide adenine dinucleotide <-> cis-3-Chloroallyl aldehyde + proton + Nicotinamide adenine dinucleotide - reduced  (cytoplasm)
   Genes: AYS69_RS06030

4. 5-deoxy-5-fluorocytidine aminohydrolase (DOFCAH)
   5-Deoxy-5-fluorocytidine + Water + proton <-> 5-Deoxy-5-fluorouridine + Ammonium  (cytoplasm)
   Genes: AYS69_RS03600

5. formaldehyde:NAD+ oxidoreductase (mycothiol-formylating) (FALDOR)
   formaldehyde + Mycothiol + Nicotinamide adenine dinucleotide <-> proton + Nicotinamide adenine dinucleotide - reduced + S-Formylmycothiol  (cytoplasm)
   Genes: WP_000860802.1 or AYS69_RS06470

6. ATP:guanidinoethyyl-methyl-phosphate phosphotransferase (GEMPPT)
   ATP + Guanidinoethyl methyl phosphate <-> ADP + proton + N-Phosphoguanidinoethyl methyl phosphate  (cytoplasm)
   Genes: AYS69_RS02995

7. Trichloroethanol:NAD+ Oxidoreductase (HMR_7038), EC 1.1.1.1
   Chloral Hydrate + proton + Nicotinamide adenine dinucleotide - reduced -> Trichloroethanol + Water + Nicotinamide adenine dinucleotide  (cytoplasm)
   Genes: AYS69_RS06030
   KEGG R07105

8. 4-Hydroxymethylsalicylaldehyde: NAD+ Oxidoreductase (HMSALDOR)
   2-Hydroxy-4-hydroxymethyl-benzaldehyde + Water + Nicotinamide adenine dinucleotide <-> 4-Hydroxymethylsalicylate + 2 proton + Nicotinamide adenine dinucleotide - reduced  (cytoplasm)
   Genes: AYS69_RS06470 or WP_000860802.1

9. 1-Hydroxy-2-naphthaldehyde: NAD+ Oxidoreductase (HNALDOR)
   1-Hydroxy-2-naphthaldehyde + Water + Nicotinamide adenine dinucleotide <-> 1-Hydroxy-2-naphthoate + 2 proton + Nicotinamide adenine dinucleotide - reduced  (cytoplasm)
   Genes: WP_000860802.1 or AYS69_RS06470

10. 4-hydroxy-5-phenyltetrahydro-1,3-oxazin-2-one:NAD+ oxidoreductase (HPTHOOR)
   4-Hydroxy-5-phenyltetrahydro-1,3-oxazin-2-one + Nicotinamide adenine dinucleotide <-> 5-Phenyl-1,3-oxazinane-2,4-dione + proton + Nicotinamide adenine dinucleotide - reduced  (cytoplasm)
   Genes: AYS69_RS06030

11. ATP:5-methyldeoxycytidine-5-phosphate phosphotransferase (MDOCPPT)
   ATP + Deoxy-5-methylcytidylate <-> 5-Methyldeoxycytidine diphosphate + ADP  (cytoplasm)
   Genes: WP_001148063.1

12. 3-Methylsalicylaldehyde: NAD+ Oxidoreductase (MSALDOR)
   Water + 2-Hydroxy-3-methylbenzaldehyde + Nicotinamide adenine dinucleotide <-> 3-Methylsalicylate + 2 proton + Nicotinamide adenine dinucleotide - reduced  (cytoplasm)
   Genes: WP_000860802.1 or AYS69_RS06470

13. 1-Naphthaldehyde: NAD+ Oxidoreductase (NPTHALDOR)
   1-Naphthaldehyde + Water + Nicotinamide adenine dinucleotide <-> alpha-Naphthoic acid + 2 proton + Nicotinamide adenine dinucleotide - reduced  (cytoplasm)
   Genes: AYS69_RS06470 or WP_000860802.1

14. 2-Naphthaldehyde: NAD+ Oxidoreductase (NPTHLTOR)
   2-Naphthaldehyde + Water + Nicotinamide adenine dinucleotide <-> beta-Naphthoic acid + 2 proton + Nicotinamide adenine dinucleotide - reduced  (cytoplasm)
   Genes: AYS69_RS06470 or WP_000860802.1

15. 2-phenyl-1,3-propanediol monocarbamate:NAD+ oxidoreductase (PPDMCOR)
   2-Phenyl-1,3-propanediol monocarbamate + Nicotinamide adenine dinucleotide <-> 3-Carbamoyl-2-phenylpropionaldehyde + proton + Nicotinamide adenine dinucleotide - reduced  (cytoplasm)
   Genes: AYS69_RS06030

16. trans-3-Chloro-2-propene-1-ol:NAD+ oxidoreductase (TCLPOR)
   Nicotinamide adenine dinucleotide + trans-3-Chloro-2-propene-1-ol <-> proton + Nicotinamide adenine dinucleotide - reduced + trans-3-Chloroallyl aldehyde  (cytoplasm)
   Genes: AYS69_RS06030

17. 6-thioinosine 5-monophosphate:NAD+ oxidoreductase (TIMNPOR)
   6-Thioinosine 5-monophosphate + Water + Nicotinamide adenine dinucleotide <-> 6-Thioxanthine 5-monophosphate + proton + Nicotinamide adenine dinucleotide - reduced  (cytoplasm)
   Genes: WP_001221698.1

18. ATP:viomycin O-phosphotransferase (VMCNPT)
   ATP + Viomycin <-> ADP + proton + O-Phosphoviomycin  (cytoplasm)
   Genes: AYS69_RS04455 or WP_001279179.1

Genes: AYS69_RS06030, AYS69_RS06470, WP_000860802.1, AYS69_RS03600, AYS69_RS02995, WP_001148063.1, WP_001221698.1, AYS69_RS04455, WP_001279179.1